Mycolic acid biosynthesis - Streptomyces sp. JH002
KEGG pathway strj00074
Organism: Streptomyces sp. JH002 (Prokaryotes > Bacteria > Actinomycetota > Streptomyces)
Projected from a reference pathway through KEGG orthologs, so not all of it need apply to this organism.
Class: Metabolism > Lipid metabolism

Reactions
  Acetyl-CoA => Malonyl-CoA. ATP + Acetyl-CoA + HCO3- <=> ADP + Orthophosphate + Malonyl-CoA (R00742, EC 6.4.1.2). Catalysed by acetyl-CoA/propionyl-CoA/long-chain acyl-CoA carboxylase, biotin carboxylase, biotin carboxyl carrier protein: H7827_10330.
  Malonyl-CoA + Acyl-carrier protein => Malonyl-[acyl-carrier protein]. Malonyl-CoA + Acyl-carrier protein <=> CoA + Malonyl-[acyl-carrier protein] (R01626, EC 2.3.1.39). Catalysed by [acyl-carrier-protein] S-malonyltransferase: H7827_22040.
  Long-chain trans-2-enoyl-[acyl-carrier protein] => Long-chain acyl-[acyl-carrier protein]. Long-chain acyl-[acyl-carrier protein] + NAD+ <=> Long-chain trans-2-enoyl-[acyl-carrier protein] + NADH + H+ (R13261, EC 1.3.1.118). Catalysed by meromycolic acid enoyl-[acyl-carrier protein] reductase: fabI (H7827_12805), fabI (H7827_24680).
  Very-long-chain trans-2-enoyl-[acyl-carrier protein] => Very-long-chain acyl-[acyl-carrier protein]. Very-long-chain acyl-[acyl-carrier protein] + NAD+ <=> Very-long-chain trans-2-enoyl-[acyl-carrier protein] + NADH + H+ (R13265, EC 1.3.1.118). Catalysed by meromycolic acid enoyl-[acyl-carrier protein] reductase: fabI.
  Ultra-long-chain mono-unsaturated trans-2-enoyl-[acyl-carrier protein] => Ultra-long-chain mono-unsaturated acyl-[acyl-carrier protein]. Ultra-long-chain mono-unsaturated acyl-[acyl-carrier protein] + NAD+ <=> Ultra-long-chain mono-unsaturated trans-2-enoyl-[acyl-carrier protein] + NADH + H+ (R13269, EC 1.3.1.118). Catalysed by meromycolic acid enoyl-[acyl-carrier protein] reductase: fabI.
  Ultra-long-chain di-unsaturated trans-2-enoyl-[acyl-carrier protein] => Ultra-long-chain di-unsaturated acyl-[acyl-carrier protein]. Ultra-long-chain di-unsaturated acyl-[acyl-carrier protein] + NAD+ <=> Ultra-long-chain di-unsaturated trans-2-enoyl-[acyl-carrier protein] + NADH + H+ (R13273, EC 1.3.1.118). Catalysed by meromycolic acid enoyl-[acyl-carrier protein] reductase: fabI.
  Very-long-chain acyl-CoA => Very-long-chain alpha-carboxyacyl-CoA. ATP + Very-long-chain acyl-CoA + HCO3- <=> ADP + Orthophosphate + Very-long-chain alpha-carboxyacyl-CoA (R13256, EC 6.4.1.-). Catalysed by acetyl-CoA/propionyl-CoA/long-chain acyl-CoA carboxylase, biotin carboxylase, biotin carboxyl carrier protein: H7827_10330; propionyl-CoA/long-chain acyl-CoA carboxylase carboxyl transferase subunit: H7827_10290; acyl-CoA carboxylase epsilon subunit: H7827_10295.
  Apo-[acyl-carrier protein] => Acyl-carrier protein. CoA + Apo-[acyl-carrier protein] <=> Adenosine 3',5'-bisphosphate + Acyl-carrier protein (R01625, EC 2.7.8.7). Catalysed by holo-[acyl-carrier protein] synthase: H7827_18170; enterobactin synthetase component D / holo-[acyl-carrier protein] synthase: H7827_12475.

Other genes on the map
  /: holo-[acyl-carrier protein] synthase [EC:6.3.2.14 2.7.8.7]
  H7827_00635: acyl carrier protein [K02078]
  H7827_12775: acyl carrier protein [K02078]
  H7827_14015: acyl carrier protein [K02078]
  H7827_17935: acyl carrier protein [K02078]
  H7827_20255: acyl carrier protein [K02078]
  H7827_21670: acyl carrier protein [K02078]
  H7827_22030: acyl carrier protein [K02078]
  H7827_00640: acyl-ACP desaturase [K03921; EC 1.14.19.2, 1.14.19.11, 1.14.19.26]
  H7827_02485: acyl-ACP desaturase [K03921; EC 1.14.19.2, 1.14.19.11, 1.14.19.26]
